A KEGG organism pathway
Organism: Stenotrophomonas sp. SBJS02 (Prokaryotes > Bacteria > other Gammaproteobacteria > Stenotrophomonas)
Derived from the reference map by orthology, which does not show that the pathway is active here.

Reaction sequence 1
(1) ADP => dADP. dADP + Thioredoxin disulfide + H2O <=> Thioredoxin + ADP (R02017, EC 1.17.4.1). Catalysed by ribonucleoside-diphosphate reductase alpha chain: FQS62_001155, FQS62_013360; ribonucleoside-diphosphate reductase beta chain: FQS62_001160, FQS62_013355.
(2) dADP <=> dATP. ATP + dADP <=> ADP + dATP (R01137, EC 2.7.4.6). Catalysed by nucleoside-diphosphate kinase: ndk (FQS62_009365).
(3) New starting compound: GDP => dGDP. dGDP + Thioredoxin disulfide + H2O <=> GDP + Thioredoxin (R02019, EC 1.17.4.1). Catalysed by ribonucleoside-diphosphate reductase alpha chain: FQS62_001155, FQS62_013360; ribonucleoside-diphosphate reductase beta chain: FQS62_001160, FQS62_013355.
(4) dGDP <=> dGTP. ATP + dGDP <=> ADP + dGTP (R01857, EC 2.7.4.6). Catalysed by nucleoside-diphosphate kinase: ndk.
(5) New starting compound: CDP => dCDP. dCDP + Thioredoxin disulfide + H2O <=> Thioredoxin + CDP (R02024, EC 1.17.4.1). Catalysed by ribonucleoside-diphosphate reductase alpha chain: FQS62_001155, FQS62_013360; ribonucleoside-diphosphate reductase beta chain: FQS62_001160, FQS62_013355.
(6) dCDP <=> dCTP. ATP + dCDP <=> ADP + dCTP (R02326, EC 2.7.4.6). Catalysed by nucleoside-diphosphate kinase: ndk.
(7) New starting compound: UDP <=> dUDP. dUDP + Thioredoxin disulfide + H2O <=> Thioredoxin + UDP (R02018, EC 1.17.4.1). Catalysed by ribonucleoside-diphosphate reductase alpha chain: FQS62_001155, FQS62_013360; ribonucleoside-diphosphate reductase beta chain: FQS62_001160, FQS62_013355.
(8) dUDP <=> dUTP. ATP + dUDP <=> ADP + dUTP (R02331, EC 2.7.4.6). Catalysed by nucleoside-diphosphate kinase: ndk.

Reaction sequence 2
(1) IMP => Xanthosine 5'-phosphate. IMP + NAD+ + H2O <=> Xanthosine 5'-phosphate + NADH + H+ (R01130, EC 1.1.1.205). Catalysed by IMP dehydrogenase: guaB (FQS62_009425).
(2) Xanthosine 5'-phosphate => GMP. ATP + Xanthosine 5'-phosphate + Ammonia <=> AMP + Diphosphate + GMP (R01230, EC 6.3.5.2). Catalysed by GMP synthase (glutamine-hydrolysing): guaA (FQS62_009435), FQS62_013780, FQS62_021880. Alternatively: ATP + Xanthosine 5'-phosphate + L-Glutamine + H2O <=> AMP + Diphosphate + GMP + L-Glutamate (R01231, EC 6.3.5.2). Catalysed by GMP synthase (glutamine-hydrolysing): guaA, FQS62_013780, FQS62_021880.
(3) GMP <=> GDP. ATP + GMP <=> ADP + GDP (R00332, EC 2.7.4.8). Catalysed by guanylate kinase: gmk (FQS62_018040).
(4) GDP <=> GTP. ATP + GDP <=> ADP + GTP (R00330, EC 2.7.4.6). Catalysed by nucleoside-diphosphate kinase: ndk.

Reaction sequence 3
(1) UMP <=> UDP. ATP + UMP <=> ADP + UDP (R00158, EC 2.7.4.22). Catalysed by uridylate kinase: pyrH (FQS62_007225).
(2) UDP <=> UTP. ATP + UDP <=> ADP + UTP (R00156, EC 2.7.4.6). Catalysed by nucleoside-diphosphate kinase: ndk.
(3) UTP => CTP. ATP + UTP + Ammonia <=> ADP + Orthophosphate + CTP (R00571, EC 6.3.4.2). Catalysed by CTP synthase: FQS62_008215. Alternatively: ATP + UTP + L-Glutamine + H2O <=> ADP + Orthophosphate + CTP + L-Glutamate (R00573, EC 6.3.4.2). Catalysed by CTP synthase: FQS62_008215.
(4) CTP <=> CDP. ATP + CDP <=> ADP + CTP (R00570, EC 2.7.4.6). Catalysed by nucleoside-diphosphate kinase: ndk.

Reaction sequence 4
(1) IMP => N6-(1,2-Dicarboxyethyl)-AMP. GTP + IMP + L-Aspartate <=> GDP + Orthophosphate + N6-(1,2-Dicarboxyethyl)-AMP (R01135, EC 6.3.4.4). Catalysed by adenylosuccinate synthase: FQS62_016695.
(2) N6-(1,2-Dicarboxyethyl)-AMP => AMP. N6-(1,2-Dicarboxyethyl)-AMP <=> Fumarate + AMP (R01083, EC 4.3.2.2). Catalysed by adenylosuccinate lyase: purB (FQS62_014745).
(3) AMP <=> ADP. ATP + AMP <=> 2 ADP (R00127, EC 2.7.4.3). Catalysed by adenylate kinase: FQS62_018270.
(4) ADP <=> ATP. ATP + NDP <=> ADP + Nucleoside triphosphate (R00331, EC 2.7.4.6). Catalysed by nucleoside-diphosphate kinase: ndk.

Reaction sequence 5 (genes listed for only part of it)
(1) UDP <=> dUDP. Reaction R02018 (FQS62_001155, FQS62_013360, FQS62_001160, FQS62_013355), as in step 7 of reaction sequence 1.
(2) dUDP <=> dUTP. Reaction R02331 (ndk), as in step 8 of reaction sequence 1.
(3) dUTP => dUMP. dUTP + H2O <=> dUMP + Diphosphate (R02100, EC 3.6.1.23). Catalysed by dUTP diphosphatase: dut (FQS62_001610).
(4) dUMP => dTMP. dUMP + 5,10-Methylenetetrahydrofolate <=> Dihydrofolate + dTMP (R02101, EC 2.1.1.45). Catalysed by thymidylate synthase: FQS62_003615.
(5) dTMP => dTDP. Reaction R02094. No gene is listed for this step.
(6) dTDP <=> dTTP. ATP + dTDP <=> ADP + dTTP (R02093, EC 2.7.4.6). Catalysed by nucleoside-diphosphate kinase: ndk.

Further reactions
* IMP => Inosine. IMP + H2O <=> Inosine + Orthophosphate (R01126, EC 3.1.3.5). Catalysed by 5'-nucleotidase: FQS62_014620; 5'/3'-nucleotidase: surE (FQS62_008265).
* AMP => Adenosine. AMP + H2O <=> Adenosine + Orthophosphate (R00183, EC 3.1.3.5). Catalysed by 5'-nucleotidase: FQS62_014620; 5'/3'-nucleotidase: surE.
* Hypoxanthine => Xanthine. Hypoxanthine + NAD+ + H2O <=> Xanthine + NADH + H+ (R01768, EC 1.17.1.4). Catalysed by xanthine dehydrogenase YagR molybdenum-binding subunit: FQS62_011855; xanthine dehydrogenase YagS FAD-binding subunit: FQS62_011860; xanthine dehydrogenase YagT iron-sulfur-binding subunit: paoA (FQS62_011865).
* GMP => Guanosine. GMP + H2O <=> Guanosine + Orthophosphate (R01227, EC 3.1.3.5). Catalysed by 5'-nucleotidase: FQS62_014620; 5'/3'-nucleotidase: surE.
* AMP => Adenine. AMP + H2O <=> Adenine + D-Ribose 5-phosphate (R00182, EC 3.2.2.4). Catalysed by AMP nucleosidase: FQS62_018635; pyrimidine/purine-5'-nucleotide nucleosidase: ppnN (FQS62_007805).
* Adenine <=> AMP. AMP + Diphosphate <=> Adenine + 5-Phospho-alpha-D-ribose 1-diphosphate (R00190, EC 2.4.2.7). Catalysed by adenine phosphoribosyltransferase: FQS62_009225.
* Hypoxanthine => IMP. IMP + Diphosphate <=> Hypoxanthine + 5-Phospho-alpha-D-ribose 1-diphosphate (R01132, EC 2.4.2.8). Catalysed by hypoxanthine phosphoribosyltransferase: FQS62_016485.
* dGMP => Deoxyguanosine. dGMP + H2O <=> Deoxyguanosine + Orthophosphate (R01968, EC 3.1.3.5). Catalysed by 5'-nucleotidase: FQS62_014620; 5'/3'-nucleotidase: surE.
* Guanine => GMP. GMP + Diphosphate <=> Guanine + 5-Phospho-alpha-D-ribose 1-diphosphate (R01229, EC 2.4.2.8). Catalysed by hypoxanthine phosphoribosyltransferase: FQS62_016485.
* dGMP <=> dGDP. ATP + dGMP <=> ADP + dGDP (R02090, EC 2.7.4.8). Catalysed by guanylate kinase: gmk.
* CMP => Cytosine. CMP + H2O <=> Cytosine + D-Ribose 5-phosphate (R00510, EC 3.2.2.10). Catalysed by pyrimidine/purine-5'-nucleotide nucleosidase: ppnN.
* Cytosine => Uracil. Cytosine + H2O <=> Uracil + Ammonia (R00974, EC 3.5.4.1). Catalysed by cytosine/creatinine deaminase: FQS62_019115.
* Uracil => UMP. UMP + Diphosphate <=> Uracil + 5-Phospho-alpha-D-ribose 1-diphosphate (R00966, EC 2.4.2.9). Catalysed by uracil phosphoribosyltransferase: upp (FQS62_008785).
* UMP => Uridine. UMP + H2O <=> Uridine + Orthophosphate (R00963, EC 3.1.3.5). Catalysed by 5'-nucleotidase: FQS62_014620; 5'/3'-nucleotidase: surE.
* UMP => Uracil. UMP + H2O <=> Uracil + D-Ribose 5-phosphate (R12955, EC 3.2.2.10). Catalysed by pyrimidine/purine-5'-nucleotide nucleosidase: ppnN.
* CMP => Cytidine. CMP + H2O <=> Cytidine + Orthophosphate (R00511, EC 3.1.3.5). Catalysed by 5'-nucleotidase: FQS62_014620; 5'/3'-nucleotidase: surE.
* CMP <=> CDP. ATP + CMP <=> ADP + CDP (R00512, EC 2.7.4.25). Catalysed by CMP/dCMP kinase: cmk (FQS62_009310).
* dUMP => Deoxyuridine. dUMP + H2O <=> Deoxyuridine + Orthophosphate (R02102, EC 3.1.3.5). Catalysed by 5'-nucleotidase: FQS62_014620; 5'/3'-nucleotidase: surE.
* dCMP => Deoxycytidine. dCMP + H2O <=> Deoxycytidine + Orthophosphate (R01664, EC 3.1.3.5). Catalysed by 5'-nucleotidase: FQS62_014620; 5'/3'-nucleotidase: surE.
* dCMP <=> dCDP. ATP + dCMP <=> ADP + dCDP (R01665, EC 2.7.4.25). Catalysed by CMP/dCMP kinase: cmk.
* dCTP => dUTP. dCTP + H2O <=> dUTP + Ammonia (R02325, EC 3.5.4.13). Catalysed by dCTP deaminase: dcd (FQS62_016000).
* dTMP => Thymidine. dTMP + H2O <=> Thymidine + Orthophosphate (R01569, EC 3.1.3.5). Catalysed by 5'-nucleotidase: FQS62_014620; 5'/3'-nucleotidase: surE.
* dTMP => Thymine. dTMP + H2O <=> Thymine + 2-Deoxy-D-ribose 1-phosphate (R12956, EC 3.2.2.10). Catalysed by pyrimidine/purine-5'-nucleotide nucleosidase: ppnN.
* dTTP => dTMP. dTTP + H2O <=> dTMP + Diphosphate (R11323, EC 3.6.1.9, 3.6.1.-). Catalysed by nucleoside triphosphate diphosphatase: mazG (FQS62_017035); nucleoside triphosphate pyrophosphatase: FQS62_016155.
* Adenosine <=> AMP. ATP + Adenosine <=> ADP + AMP (R00185, EC 2.7.1.20). Catalysed by adenosine kinase: FQS62_019090.
* Xanthine => Xanthosine 5'-phosphate. Xanthosine 5'-phosphate + Diphosphate <=> Xanthine + 5-Phospho-alpha-D-ribose 1-diphosphate (R02142, EC 2.4.2.8). Catalysed by hypoxanthine phosphoribosyltransferase: FQS62_016485.
* Xanthosine 5'-phosphate => Xanthosine. Xanthosine 5'-phosphate + H2O <=> Xanthosine + Orthophosphate (R02719, EC 3.1.3.5). Catalysed by 5'-nucleotidase: FQS62_014620; 5'/3'-nucleotidase: surE.
* ATP => AMP. ATP + H2O <=> AMP + Diphosphate (R00087, EC 3.6.1.9). Catalysed by nucleoside triphosphate diphosphatase: mazG.
* GTP => GMP. GTP + H2O <=> GMP + Diphosphate (R00426, EC 3.6.1.9). Catalysed by nucleoside triphosphate diphosphatase: mazG.
* UTP => UMP. UTP + H2O <=> UMP + Diphosphate (R00662, EC 3.6.1.9, 3.6.1.-). Catalysed by nucleoside triphosphate diphosphatase: mazG; nucleoside triphosphate pyrophosphatase: FQS62_016155; UTP pyrophosphatase: FQS62_016395.
* CTP => CMP. CTP + H2O <=> CMP + Diphosphate (R00515, EC 3.6.1.9, 3.6.1.-). Catalysed by nucleoside triphosphate diphosphatase: mazG; nucleoside triphosphate pyrophosphatase: FQS62_016155.
* XTP => Xanthosine 5'-phosphate. XTP + H2O <=> Xanthosine 5'-phosphate + Diphosphate (R02720, EC 3.6.1.66). Catalysed by XTP/dITP diphosphohydrolase: rdgB (FQS62_018110).
* dIDP <=> dITP. ATP + dIDP <=> ADP + dITP (R03530, EC 2.7.4.6). Catalysed by nucleoside-diphosphate kinase: ndk.
* dITP => 2'-Deoxyinosine 5'-phosphate. dITP + H2O <=> 2'-Deoxyinosine 5'-phosphate + Diphosphate (R03531, EC 3.6.1.66). Catalysed by XTP/dITP diphosphohydrolase: rdgB.
* 2'-Deoxyinosine 5'-phosphate => Deoxyinosine. 2'-Deoxyinosine 5'-phosphate + H2O <=> Deoxyinosine + Orthophosphate (R12958, EC 3.1.3.5). Catalysed by 5'-nucleotidase: FQS62_014620; 5'/3'-nucleotidase: surE.
* IDP <=> ITP. ATP + IDP <=> ADP + ITP (R00722, EC 2.7.4.6). Catalysed by nucleoside-diphosphate kinase: ndk.
* dAMP <=> dADP. ATP + dAMP <=> ADP + dADP (R01547, EC 2.7.4.3). Catalysed by adenylate kinase: FQS62_018270.
* dAMP => Deoxyadenosine. dAMP + H2O <=> Deoxyadenosine + Orthophosphate (R02088, EC 3.1.3.5). Catalysed by 5'-nucleotidase: FQS62_014620; 5'/3'-nucleotidase: surE.

This pathway is Nucleotide metabolism - Stenotrophomonas sp. SBJS02.
KEGG pathway stej01232
Class: Pathway map

Modules complete in this genome
* Adenine ribonucleotide biosynthesis, IMP => ADP,ATP (M00049)
* Guanine ribonucleotide biosynthesis, IMP => GDP,GTP (M00050)
* Pyrimidine ribonucleotide biosynthesis, UMP => UDP/UTP,CDP/CTP (M00052)
* Deoxyribonucleotide biosynthesis, ADP/GDP/CDP/UDP => dATP/dGTP/dCTP/dUTP (M00053)
